One subsystem of AGORA 1.03 Oribacterium sinus F0268, a genome-scale metabolic model of Oribacterium sinus F0268: 20 reactions and 13 genes.

reaction | equation | compartment | EC | gene rule | PMID
dihydrofolate synthase | ATP + Dihydropteroate + L-glutamate(1-) → ADP + 7,8-Dihydrofolate + H+ + phosphate | cytosol | 6.3.2.12, 6.3.2.17 | 585501.3.peg.428 | -
dihydrofolate reductase | 7,8-Dihydrofolate + NADP+ ⇌ Folate + NADPH | cytosol | - | g.2530.peg.2113 | -
Dihydrofolate Reductase | 7,8-Dihydrofolate + H+ + NADPH ⇌ NADP+ + 5,6,7,8-Tetrahydrofolate | cytosol | 1.5.1.3 | 585501.3.peg.94 | -
Folylpolyglutamate Synthetase | ATP + 4 L-glutamate(1-) + 5,6,7,8-Tetrahydrofolate → pentaglutamyl folate (THF) + ADP + 3 H2O + H+ + phosphate | cytosol | - | 585501.3.peg.428 | -
TetrahydrofolateL-glutamate gamma-ligase (ADP-forming) | ATP + L-glutamate(1-) + 5,6,7,8-Tetrahydrofolate → ADP + H+ + phosphate + Tetrahydrofolyl-[Glu](2) | cytosol | 6.3.2.17 | g.2530.peg.1323 and g.2530.peg.1323 | -
Formate-Tetrahydrofolate Ligase | ATP + Formate + 5,6,7,8-Tetrahydrofolate → 10-Formyltetrahydrofolate + ADP + phosphate | cytosol | - | g.2530.peg.434 | -
Folylpolyglutamate Synthetase (10Fthf) | 10-Formyltetrahydrofolate + ATP + 4 L-glutamate(1-) → 10-formyltetrahydrofolate-[Glu](5) + ADP + 3 H2O + H+ + phosphate | cytosol | - | g.2530.peg.1323 and g.2530.peg.1323 | -
Methenyltetrahydrofolate Cyclohydrolase | H2O + 5,10-Methenyltetrahydrofolate ⇌ 10-Formyltetrahydrofolate + H+ | cytosol | 1.5.1.15, 3.5.4.9 | g.2530.peg.434 or (g.2530.peg.1491 and g.2530.peg.1491) | -
Glutamate formiminotransferase (EC 2.1.2.5) @ Glutamate formyltransferase | 5-Formiminotetrahydrofolate + L-glutamate(1-) ⇌ N-Formimidoyl-L-glutamate + H+ + 5,6,7,8-Tetrahydrofolate | cytosol | - | g.2530.peg.655 | -
Glycine Cleavage System | Glycine + NAD+ + 5,6,7,8-Tetrahydrofolate → CO2 + 5,10-Methylenetetrahydrofolate + NADH + Ammonium | cytosol | 1.4.4.2, 1.8.1.4, 2.1.2.10 | - | -
methylenetetrahydrofolate reductase NADPH2 | 5-Methyltetrahydrofolate + NADP+ ⇌ 2 H+ + 5,10-Methylenetetrahydrofolate + NADPH | cytosol | - | g.2530.peg.547 | -
Methylenetetrahydrofolate Dehydrogenase (NADP) | 5,10-Methylenetetrahydrofolate + NADP+ ⇌ 5,10-Methenyltetrahydrofolate + NADPH | cytosol | 1.5.1.5 | g.2530.peg.1491 and g.2530.peg.1491 | -
Formiminotetrahydrofolate Cyclodeaminase (Ec 4.3.1.4) | 5-Formiminotetrahydrofolate + 2 H+ ⇌ 5,10-Methenyltetrahydrofolate + Ammonium | cytosol | - | g.2530.peg.1832 | -
Methylenetetrahydrofolate Dehydrogenase (NAD) | 5,10-Methylenetetrahydrofolate + NAD+ ⇌ 5,10-Methenyltetrahydrofolate + NADH | cytosol | 1.5.1.15 | - | -
5-Methyltetrahydrofolate:NAD+ Oxidoreductase / Ec:1.5.1.20 | 5-Methyltetrahydrofolate + NAD+ ⇌ 2 H+ + 5,10-Methylenetetrahydrofolate + NADH | cytosol | - | g.2530.peg.547 | -
5-Formethyltetrahydrofolate Cyclo-Ligase | 5-formyltetrahydrofolate(2-) + ATP → ADP + 5,10-Methenyltetrahydrofolate + phosphate | cytosol | 6.3.3.2 | g.2530.peg.852 | -
GTP 7, 8-8, 9-Dihydrolase | GTP + H2O → Formamidopyrimidine nucleoside triphosphate | cytosol | 3.5.4.16 | g.2530.peg.2086 or g.2530.peg.2255 or g.2530.peg.2278 | -
Formamidopyrimidine Nucleoside Triphosphate 7, 8-8, 9-Dihydrolase | Formamidopyrimidine nucleoside triphosphate + H2O → 2,5-Diaminopyrimidine nucleoside triphosphate + Formate + H+ | cytosol | 3.5.4.16 | g.2530.peg.2086 or g.2530.peg.2255 or g.2530.peg.2278 | -
GTP 7, 8-8, 9-Dihydrolase | 2,5-Diaminopyrimidine nucleoside triphosphate → 2,5-Diamino-6-(5-triphosphoryl-3,4-trihydroxy-2-oxopentyl)- amino-4-oxopyrimidine | cytosol | 3.5.4.16 | g.2530.peg.2255 or g.2530.peg.2086 or g.2530.peg.2278 | -
2-Amino-4-Hydroxy-6- (Erythro-1, 2, 3-Trihydroxypropyl) Dihydropteridine Triphosphate 7, 8-8, 9-Dihydrolase | 7,8-dihydroneopterin 3-triphosphate(4-) + H2O → 2,5-Diamino-6-(5-triphosphoryl-3,4-trihydroxy-2-oxopentyl)- amino-4-oxopyrimidine | cytosol | 3.5.4.16 | g.2530.peg.2086 or g.2530.peg.2255 or g.2530.peg.2278 | -

Subsystem: Folate metabolism